Cardiolipin Biosynthesis CL(22:5(4Z,7Z,10Z,13Z,16Z)/22:6(4Z,7Z,10Z,13Z,16Z,19Z)/18:1(9Z)/14:0) (SMP0344386)

Organism: Mus musculus
Category: Metabolite Pathway / Metabolic

Description
Cardiolipin (CL) is an important component of the inner mitochondrial membrane where it constitutes about 20% of the total lipid composition. It is essential for the optimal function of numerous enzymes that are involved in mitochondrial energy metabolism (Wikipedia). Cardiolipin biosynthesis occurs mainly in the mitochondria, but there also exists an alternative synthesis route for CDP-diacylglycerol that takes place in the endoplasmic reticulum. This second route may supplement this pathway. All membrane-localized enzymes are coloured dark green in the image. First, dihydroxyacetone phosphate (or glycerone phosphate) from glycolysis is used by the cytosolic enzyme glycerol-3-phosphate dehydrogenase [NAD(+)] to synthesize sn-glycerol 3-phosphate. Second, the mitochondrial outer membrane enzyme glycerol-3-phosphate acyltransferase esterifies an acyl-group to the sn-1 position of sn-glycerol 3-phosphate to form 1-acyl-sn-glycerol 3-phosphate (lysophosphatidic acid or LPA). Third, the enzyme 1-acyl-sn-glycerol-3-phosphate acyltransferase converts LPA into phosphatidic acid (PA or 1,2-diacyl-sn-glycerol 3-phosphate) by esterifying an acyl-group to the sn-2 position of the glycerol backbone. PA is then transferred to the inner mitochondrial membrane to continue cardiolipin synthesis. Fourth, magnesium-dependent phosphatidate cytidylyltransferase catalyzes the conversion of PA into CDP-diacylglycerol. Fifth, CDP-diacylglycerol--glycerol-3-phosphate 3-phosphatidyltransferase synthesizes phosphatidylglycerophosphate (PGP). Sixth, phosphatidylglycerophosphatase and protein-tyrosine phosphatase dephosphorylates PGP to form phosphatidylglycerol (PG). Last, cardiolipin synthase catalyzes the synthesis of cardiolipin by transferring a phosphatidyl group from a second CDP-diacylglycerol to PG. It requires a divalent metal cation cofactor.

Reactions among these elements
1. Dihydroxyacetone phosphate + NADH => Glycerol 3-phosphate + NAD; enzyme: Glycerol-3-phosphate dehydrogenase [NAD(+)], cytoplasmic (Gpd1)
2. Osbondoyl-CoA + Glycerol 3-phosphate => Coenzyme A + LysoPA(22:5(4Z,7Z,10Z,13Z,16Z)/0:0); enzyme: Glycerol-3-phosphate acyltransferase (Gpam)
3. LysoPA(22:5(4Z,7Z,10Z,13Z,16Z)/0:0) + Docosahexaenoyl-CoA => PA(22:5(4Z,7Z,10Z,13Z,16Z)/22:6(4Z,7Z,10Z,13Z,16Z,19Z)) + Coenzyme A; enzyme: 1-Acyl-sn-glycerol-3-phosphate acyltransferase epsilon (Agpat5)
4. Cytidine triphosphate + PA(22:5(4Z,7Z,10Z,13Z,16Z)/22:6(4Z,7Z,10Z,13Z,16Z,19Z)) => Pyrophosphate + CDP-DG(22:5(4Z,7Z,10Z,13Z,16Z)/22:6(4Z,7Z,10Z,13Z,16Z,19Z)); enzyme: Phosphatidate cytidylyltransferase 2 (Cds2)
5. CDP-DG(22:5(4Z,7Z,10Z,13Z,16Z)/22:6(4Z,7Z,10Z,13Z,16Z,19Z)) + Glycerol 3-phosphate => PGP(22:5(4Z,7Z,10Z,13Z,16Z)/22:6(4Z,7Z,10Z,13Z,16Z,19Z)) + Cytidine monophosphate; enzyme: CDP-diacylglycerol--glycerol-3-phosphate 3-phosphatidyltransferase, mitochondrial (Pgs1)

Proteins
Glycerol-3-phosphate dehydrogenase [NAD(+)], cytoplasmic (Gpd1, P13707); Glycerol-3-phosphate dehydrogenase [NAD(+)], cytoplasmic (Gpd1, Q5DTS5); 1-Acyl-sn-glycerol-3-phosphate acyltransferase epsilon (Agpat5, Q9D1E8); 1-acyl-sn-glycerol-3-phosphate acyltransferase epsilon (Agpat5, Q8CGN6); Phosphatidate cytidylyltransferase 2 (Cds2, Q99L43); Phosphatidate cytidylyltransferase 2 (Cds2, Q6NSU1); CDP-diacylglycerol--glycerol-3-phosphate 3-phosphatidyltransferase, mitochondrial (Pgs1, Q8BHF7); CDP-diacylglycerol--glycerol-3-phosphate 3-phosphatidyltransferase, mitochondrial (Pgs1, Q8R4R7); Phosphatidylglycerophosphatase and protein-tyrosine phosphatase 1 (Ptpmt1, Q66GT5); Phosphatidylglycerophosphatase and protein-tyrosine phosphatase 1 (Ptpmt1, Q9D622); Glycerol-3-phosphate acyltransferase; Cardiolipin synthase

Genes in the diagram
Gpam, Crls1

Metabolites
CDP-DG(18:1(9Z)/14:0); CDP-DG(22:5(4Z,7Z,10Z,13Z,16Z)/22:6(4Z,7Z,10Z,13Z,16Z,19Z)); Coenzyme A; Cytidine monophosphate; Cytidine triphosphate; Dihydroxyacetone phosphate; Docosahexaenoyl-CoA; Glycerol 3-phosphate; Hydrogen Ion; LysoPA(22:5(4Z,7Z,10Z,13Z,16Z)/0:0); NAD; NADH; Osbondoyl-CoA; PA(22:5(4Z,7Z,10Z,13Z,16Z)/22:6(4Z,7Z,10Z,13Z,16Z,19Z)); PG(16:0/16:0); PGP(22:5(4Z,7Z,10Z,13Z,16Z)/22:6(4Z,7Z,10Z,13Z,16Z,19Z)); Phosphate; Pyrophosphate; Water

References
PMID 3027100, PMID 3755721, PMID 3015943, PMID 1721057, PMID 16682971, PMID 16141072